SRR9220051.asm1 (Gibbons-Lab/2021_microbiome_course_data): Carbohydrate Metabolism
Organism: an organism or community that the file does not name
10 reactions and 8 genes.
The model file names no subsystems; reactions are grouped by the subsystem or pathway that their identifiers have in BiGG, VMH, KEGG or MetaCyc, so a group may be only a fragment of its pathway.

- H2O + Lactose-6-phosphate ⇌ D-Galactose 6-phosphate + Beta-D-Glucose in the cytosol. 6-phospho-beta-galactosidase, encoded by k141_72_55.
- ATP + Beta-D-Glucose → ADP + Beta D glucose 6 phosphate + H+ in the cytosol. ATP D-glucose 6-phosphotransferase, encoded by k141_273_30.
- Arbutin 6-phosphate + H2O → Beta D glucose 6 phosphate + Hydroquinone in the cytosol. Arbutin 6-phosphate glucohydrolase, encoded by k141_121_24.
- Acetate + ATP → Acetyl adenylate + Diphosphate in the cytosol. Acetate CoA ligase AMP-forming, encoded by k141_105_113.
- Acetyl adenylate + CoA ⇌ Acetyl-CoA + AMP in the cytosol. Acetyl adenylate CoA ligase AMP-forming, encoded by k141_105_113.
- ATP + D-Glucose → ADP + D-Glucose 6-phosphate + H+ in the cytosol. Hexokinase (D-glucose:ATP), encoded by k141_273_30.
- ATP + D-Fructose → ADP + D-Fructose 6-phosphate + H+ in the cytosol. Hexokinase (D-fructose:ATP), encoded by k141_167_24.
- ATP + Deamino-NAD+ + Ammonium → AMP + NAD+ + Diphosphate + H+ in the cytosol. NAD synthase (nh3), encoded by k141_105_49.
- ATP + D-Ribose → ADP + Alpha-D-Ribose 5-phosphate + H+ in the cytosol. Ribokinase reversible, encoded by k141_71_6.
- ATP + D-Tagatose 6-phosphate → ADP + D-Tagatose 1,6-biphosphate + H+ in the cytosol. Tagatose-6-phosphate kinase, encoded by k141_167_22.